Lipid Metabolism in an organism or community that the file does not name
Subsystem of SRR9205783.asm1 (Gibbons-Lab/2021_microbiome_course_data), a genome-scale metabolic model of an organism or community that the file does not name. It holds 11 reactions and 7 genes.
The model file names no subsystems; reactions are grouped by the subsystem or pathway that their identifiers have in BiGG, VMH, KEGG or MetaCyc, so a group may be only a fragment of its pathway.

reaction | equation | compartment | EC | gene rule | PMID
3M2OPLOXRD: 3-Methyl-2-oxopentanoate:lipoamide oxidoreductase(decarboxylating and acceptor-2-methylpropanoylating) | (S)-3-Methyl-2-oxopentanoate + H+ + Lipoamide → S-(2-Methylbutanoyl)-dihydrolipoamide + CO2 | cytosol | 1.2.4.4 | k141_35_30 | -
BKDC1: S-2-methylbutanoyl-CoA enzyme N6-dihydrolipoyllysine | S-(2-Methylbutanoyl)-dihydrolipoamide + Coenzyme A ⇌ 2-Methylbutanoyl-CoA + Dihydrolipoamide | cytosol | - | k141_35_29 | -
AT_MBD2: 2-methylpropanoyl-CoA enzyme N6-dihydrolipoyllysine | Dihydrolipoamide + Isobutyryl-CoA ⇌ S-(2-Methylpropanoyl)-dihydrolipoamide + Coenzyme A + H+ | cytosol | - | k141_35_29 | -
ALKP_1: Alkaline phosphatase | Dihydroxyacetone phosphate + H2O → Dihydroxyacetone + Phosphate | cytosol | - | k141_112_2 | -
BKDA2 | 3-Methyl-2-oxobutanoate + Lipoamide → S-(2-Methylpropanoyl)-dihydrolipoamide + CO2 | cytosol | - | k141_35_30 | -
GLYCK_1: Glycerate kinase | ATP + (R)-Glycerate → 3-Phospho-D-glycerate + ADP + H+ | cytosol | - | k141_46_63 | -
GPDDA1_1: Glycerophosphodiester phosphodiesterase (Glycerophosphocholine) | Sn-Glycero-3-phosphocholine + H2O → Choline + Glycerol 3-phosphate + H+ | extracellular space | - | k141_62_157 or k141_70_35 | -
GPDDA2_1: Glycerophosphodiester phosphodiesterase (Glycerophosphoethanolamine) | Glycerophosphoglycerol + H2O → Glycerol 3-phosphate + Glycerol + H+ | extracellular space | - | k141_62_157 or k141_70_35 | -
GPDDA3_1: Glycerophosphodiester phosphodiesterase (Glycerophosphoserine) | Glycerophosphoserine + H2O → Glycerol 3-phosphate + H+ + L-Serine | extracellular space | - | k141_62_157 or k141_70_35 | -
GPDDA4_1: Glycerophosphodiester phosphodiesterase (Glycerophosphoglycerol) | Glycerophosphoglycerol [extracellular space] + H2O [cytosol] → Glycerol 3-phosphate [cytosol] + Glycerol [cytosol] + H+ [cytosol] | several | - | k141_62_157 or k141_70_35 | -
NADDPp_1: NAD diphosphatase, peroxisomal | H2O + Nicotinamide adenine dinucleotide ⇌ AMP + NMN + 2 H+ | cytosol | - | k141_100_77 | -